Biosynthesis of cofactors - Nocardia farcinica IFM 10152 (part 2 of 2)
KEGG pathway nfa01240
Organism: Nocardia farcinica IFM 10152 (Prokaryotes > Bacteria > Actinomycetota > Nocardia)
The steps and any description are KEGG's general ones. This genome's genes are matched to them by orthology.

## Menaquinone biosynthesis, chorismate (+ polyprenyl-PP) => menaquinol (module M00116, partly present)
(5) 2-Succinylbenzoate => 2-Succinylbenzoyl-CoA. ATP + 2-Succinylbenzoate + CoA <=> AMP + Diphosphate + 2-Succinylbenzoyl-CoA (R04030, EC 6.2.1.26). Catalysed by o-succinylbenzoate---CoA ligase: menE (NFA_51420).
(6) 2-Succinylbenzoyl-CoA => 1,4-Dihydroxy-2-naphthoyl-CoA. 2-Succinylbenzoyl-CoA <=> 1,4-Dihydroxy-2-naphthoyl-CoA + H2O (R07263, EC 4.1.3.36). Catalysed by naphthoate synthase: menB (NFA_51380).
(7) 1,4-Dihydroxy-2-naphthoyl-CoA => 1,4-Dihydroxy-2-naphthoate. 1,4-Dihydroxy-2-naphthoyl-CoA + H2O <=> 1,4-Dihydroxy-2-naphthoate + CoA (R07262, EC 3.1.2.28). Catalysed by 1,4-dihydroxy-2-naphthoyl-CoA hydrolase: NFA_25230.
(8) 1,4-Dihydroxy-2-naphthoate + all-trans-Polyprenyl diphosphate => Demethylmenaquinol. all-trans-Polyprenyl diphosphate + 1,4-Dihydroxy-2-naphthoate <=> Demethylmenaquinol + Diphosphate + CO2 (R10757, EC 2.5.1.74). Catalysed by 1,4-dihydroxy-2-naphthoate polyprenyltransferase: menA (NFA_51470).
(9) Demethylmenaquinol => Menaquinol. Demethylmenaquinol + S-Adenosyl-L-methionine <=> Menaquinol + S-Adenosyl-L-homocysteine (R09736, EC 2.1.1.163). Catalysed by demethylmenaquinone methyltransferase / 2-methoxy-6-polyprenyl-1,4-benzoquinol methylase: ubiE (NFA_51290).

## Thiamine biosynthesis, prokaryotes, AIR (+ DXP/glycine) => TMP/TPP (module M00895, partly present)
(1) Sulfur-carrier protein => Adenylyl-[sulfur-carrier protein]. Reaction R07459. No gene is listed for this step.
(2) Adenylyl-[sulfur-carrier protein] => Thiocarboxy-[sulfur-carrier protein]. [Enzyme]-S-sulfanylcysteine + Adenylyl-[sulfur-carrier protein] + Reduced acceptor <=> AMP + Thiocarboxy-[sulfur-carrier protein] + [Enzyme]-cysteine + Acceptor (R07461, EC 2.8.1.4). Catalysed by tRNA uracil 4-sulfurtransferase: NFA_20240.
(3) New starting compound: Glycine => Iminoglycine. Glycine + Oxygen <=> Iminoglycine + Hydrogen peroxide (R07463, EC 1.4.3.19). Catalysed by glycine oxidase: NFA_53390.
(4) 1-Deoxy-D-xylulose 5-phosphate + Iminoglycine + Thiocarboxy-[sulfur-carrier protein] => 2-[(2R,5Z)-2-Carboxy-4-methylthiazol-5(2H)-ylidene]ethyl phosphate. 1-Deoxy-D-xylulose 5-phosphate + Iminoglycine + Thiocarboxy-[sulfur-carrier protein] <=> 2-[(2R,5Z)-2-Carboxy-4-methylthiazol-5(2H)-ylidene]ethyl phosphate + Sulfur-carrier protein + 2 H2O (R10247, EC 2.8.1.10). Catalysed by thiazole synthase: thiG (NFA_53370).
(5) 2-[(2R,5Z)-2-Carboxy-4-methylthiazol-5(2H)-ylidene]ethyl phosphate => 2-(2-Carboxy-4-methylthiazol-5-yl)ethyl phosphate. Reaction R09977. No gene is listed for this step.
(6) New starting compound: Aminoimidazole ribotide => 4-Amino-2-methyl-5-(phosphooxymethyl)pyrimidine. Aminoimidazole ribotide + S-Adenosyl-L-methionine <=> 4-Amino-2-methyl-5-(phosphooxymethyl)pyrimidine + 5'-Deoxyadenosine + L-Methionine + Formate + CO (R03472, EC 4.1.99.17). Catalysed by phosphomethylpyrimidine synthase: thiC (NFA_53160).
(7) 4-Amino-2-methyl-5-(phosphooxymethyl)pyrimidine => 4-Amino-5-hydroxymethyl-2-methylpyrimidine diphosphate. ATP + 4-Amino-2-methyl-5-(phosphooxymethyl)pyrimidine <=> ADP + 4-Amino-5-hydroxymethyl-2-methylpyrimidine diphosphate (R04509, EC 2.7.4.7). Catalysed by hydroxymethylpyrimidine/phosphomethylpyrimidine kinase: thiD (NFA_53190).
(8) 4-Amino-5-hydroxymethyl-2-methylpyrimidine diphosphate + 2-(2-Carboxy-4-methylthiazol-5-yl)ethyl phosphate => Thiamin monophosphate. 4-Amino-5-hydroxymethyl-2-methylpyrimidine diphosphate + 2-(2-Carboxy-4-methylthiazol-5-yl)ethyl phosphate <=> Thiamin monophosphate + Diphosphate + CO2 (R10712, EC 2.5.1.3). Catalysed by thiamine-phosphate pyrophosphorylase: thiE (NFA_53400).
(9) Thiamin monophosphate => Thiamin diphosphate. ATP + Thiamin monophosphate <=> ADP + Thiamin diphosphate (R00617, EC 2.7.4.16). Catalysed by thiamine-monophosphate kinase: thiL (NFA_42010).

## Riboflavin biosynthesis, plants and bacteria, GTP => riboflavin/FMN/FAD (module M00125, partly present)
(1) GTP => 2,5-Diamino-6-(5-phospho-D-ribosylamino)pyrimidin-4(3H)-one. GTP + 4 H2O <=> Formate + 2,5-Diamino-6-(5-phospho-D-ribosylamino)pyrimidin-4(3H)-one + 2 Orthophosphate (R00425, EC 3.5.4.25). Catalysed by GTP cyclohydrolase II: NFA_29130; 3,4-dihydroxy 2-butanone 4-phosphate synthase / GTP cyclohydrolase II: ribBA (NFA_36000).
(2) 2,5-Diamino-6-(5-phospho-D-ribosylamino)pyrimidin-4(3H)-one => 5-Amino-6-(5'-phosphoribosylamino)uracil. Reaction R03459. No gene is listed for this step.
(3) 5-Amino-6-(5'-phosphoribosylamino)uracil => 5-Amino-6-(5'-phospho-D-ribitylamino)uracil. Reaction R03458. No gene is listed for this step.
(4) 5-Amino-6-(5'-phospho-D-ribitylamino)uracil => 5-Amino-6-(1-D-ribitylamino)uracil. Reaction R07280. No gene is listed for this step.
(5) New starting compound: D-Ribulose 5-phosphate => L-3,4-Dihydroxybutan-2-one 4-phosphate. D-Ribulose 5-phosphate <=> L-3,4-Dihydroxybutan-2-one 4-phosphate + Formate (R07281, EC 4.1.99.12). Catalysed by 3,4-dihydroxy 2-butanone 4-phosphate synthase / GTP cyclohydrolase II: ribBA.
(6) 5-Amino-6-(1-D-ribitylamino)uracil + L-3,4-Dihydroxybutan-2-one 4-phosphate => 6,7-Dimethyl-8-(D-ribityl)lumazine. 5-Amino-6-(1-D-ribitylamino)uracil + L-3,4-Dihydroxybutan-2-one 4-phosphate <=> 6,7-Dimethyl-8-(D-ribityl)lumazine + 2 H2O + Orthophosphate (R04457, EC 2.5.1.78). Catalysed by 6,7-dimethyl-8-ribityllumazine synthase: ribH2 (NFA_16640), ribH (NFA_35990).
(7) 6,7-Dimethyl-8-(D-ribityl)lumazine => Riboflavin. 2 6,7-Dimethyl-8-(D-ribityl)lumazine <=> Riboflavin + 5-Amino-6-(1-D-ribitylamino)uracil (R00066, EC 2.5.1.9). Catalysed by riboflavin synthase: ribE (NFA_36010).
(8) Riboflavin => FMN. ATP + Riboflavin <=> ADP + FMN (R00549, EC 2.7.1.26). Catalysed by riboflavin kinase / FMN adenylyltransferase: ribF (NFA_38900).
(9) FMN => FAD. ATP + FMN <=> Diphosphate + FAD (R00161, EC 2.7.7.2). Catalysed by riboflavin kinase / FMN adenylyltransferase: ribF.

## De novo pyrimidine biosynthesis, glutamine (+ PRPP) => UMP (module M00051, partly present)
(1) L-Glutamine => Carbamoyl phosphate. 2 ATP + L-Glutamine + HCO3- + H2O <=> 2 ADP + Orthophosphate + L-Glutamate + Carbamoyl phosphate (R00575, EC 6.3.5.5). Catalysed by carbamoyl-phosphate synthase large subunit: carB (NFA_36190); carbamoyl-phosphate synthase small subunit: carA (NFA_36200).
(2) Carbamoyl phosphate => N-Carbamoyl-L-aspartate. Carbamoyl phosphate + L-Aspartate <=> Orthophosphate + N-Carbamoyl-L-aspartate (R01397, EC 2.1.3.2). Catalysed by aspartate carbamoyltransferase catalytic subunit: pyrB (NFA_36230).
(3) N-Carbamoyl-L-aspartate => (S)-Dihydroorotate. (S)-Dihydroorotate + H2O <=> N-Carbamoyl-L-aspartate (R01993, EC 3.5.2.3). Catalysed by dihydroorotase: NFA_36220.
(4) (S)-Dihydroorotate => Orotate. (S)-Dihydroorotate + Quinone <=> Orotate + Hydroquinone (R01868, EC 1.3.5.2). Catalysed by dihydroorotate dehydrogenase: pyrD (NFA_29160).
(5) Orotate + 5-Phospho-alpha-D-ribose 1-diphosphate => Orotidine 5'-phosphate. Orotidine 5'-phosphate + Diphosphate <=> Orotate + 5-Phospho-alpha-D-ribose 1-diphosphate (R01870, EC 2.4.2.10). Catalysed by orotate phosphoribosyltransferase: pyrE (NFA_53980).
(6) Orotidine 5'-phosphate => UMP. Orotidine 5'-phosphate <=> UMP + CO2 (R00965, EC 4.1.1.23). Catalysed by orotidine-5'-phosphate decarboxylase: pyrF (NFA_36180), PNF1_1210.

## Molybdenum cofactor biosynthesis, GTP => molybdenum cofactor (module M00880, partly present)
(1) GTP => (8S)-3',8-Cyclo-7,8-dihydroguanosine 5'-triphosphate. GTP + S-Adenosyl-L-methionine + Reduced acceptor <=> (8S)-3',8-Cyclo-7,8-dihydroguanosine 5'-triphosphate + 5'-Deoxyadenosine + L-Methionine + Acceptor (R09394, EC 4.1.99.22). Catalysed by GTP 3',8-cyclase: moaA (NFA_43160).
(2) (8S)-3',8-Cyclo-7,8-dihydroguanosine 5'-triphosphate => Precursor Z. (8S)-3',8-Cyclo-7,8-dihydroguanosine 5'-triphosphate + H2O <=> Precursor Z + Diphosphate (R11372, EC 4.6.1.17). Catalysed by cyclic pyranopterin monophosphate synthase: moaC (NFA_43180).
(3) Precursor Z => Molybdopterin. Precursor Z + 2 Thiocarboxy-[sulfur-carrier protein] <=> Molybdopterin + 2 Sulfur-carrier protein (R09395, EC 2.8.1.12). Catalysed by molybdopterin synthase catalytic subunit: moaE (NFA_43190).
(4) Molybdopterin => Adenylated molybdopterin. Reaction R09726. No gene is listed for this step.
(5) Adenylated molybdopterin => Molybdoenzyme molybdenum cofactor. Adenylated molybdopterin + Molybdate <=> Molybdoenzyme molybdenum cofactor + AMP + H2O (R09735, EC 2.10.1.1). Catalysed by molybdopterin molybdotransferase: moeA (NFA_43170), NFA_45430, moeA2 (NFA_49520).

## C1-unit interconversion, prokaryotes (module M00140, partly present)
(1) Tetrahydrofolate => 5,10-Methylenetetrahydrofolate. 5,10-Methylenetetrahydrofolate + Glycine + H2O <=> Tetrahydrofolate + L-Serine (R00945, EC 2.1.2.1). Catalysed by glycine hydroxymethyltransferase: glyA (NFA_48130).
(2) 5,10-Methylenetetrahydrofolate <=> 5,10-Methenyltetrahydrofolate. 5,10-Methylenetetrahydrofolate + NADP+ <=> 5,10-Methenyltetrahydrofolate + NADPH (R01220, EC 1.5.1.5). Catalysed by methylenetetrahydrofolate dehydrogenase (NADP+) / methenyltetrahydrofolate cyclohydrolase: folD (NFA_34300).
(3) 5,10-Methenyltetrahydrofolate <=> 10-Formyltetrahydrofolate. 5,10-Methenyltetrahydrofolate + H2O <=> 10-Formyltetrahydrofolate + H+ (R01655, EC 3.5.4.9). Catalysed by methylenetetrahydrofolate dehydrogenase (NADP+) / methenyltetrahydrofolate cyclohydrolase: folD; methenyltetrahydrofolate cyclohydrolase: NFA_34250.
(4) 10-Formyltetrahydrofolate => Tetrahydrofolate. Reaction R00943. No gene is listed for this step.

## Further reactions
Cobalt-sirohydrochlorin => Cobalt-factor III. Cobalt-sirohydrochlorin + S-Adenosyl-L-methionine <=> Cobalt-factor III + S-Adenosyl-L-homocysteine (R05808, EC 2.1.1.151). Catalysed by precorrin-2 C20-methyltransferase / precorrin-3B C17-methyltransferase: cobIJ.
Cobalt-precorrin 4 => Cobalt-precorrin 5A. Cobalt-precorrin 4 + S-Adenosyl-L-methionine <=> Cobalt-precorrin 5A + S-Adenosyl-L-homocysteine (R05810, EC 2.1.1.271). Catalysed by precorrin-4/cobalt-precorrin-4 C11-methyltransferase: NFA_50340.
Cobalt-precorrin 5A => Cobalt-precorrin 5B. Cobalt-precorrin 5A + H2O <=> Cobalt-precorrin 5B + Acetaldehyde (R07772, EC 3.7.1.12). Catalysed by cobalt-precorrin 5A hydrolase: NFA_40800.
Cobalt-precorrin 6 => Cobalt-dihydro-precorrin 6. Cobalt-precorrin 6 + NADH + H+ <=> Cobalt-dihydro-precorrin 6 + NAD+ (R05812, EC 1.3.1.106). Catalysed by precorrin-6A/cobalt-precorrin-6A reductase: cobK.
Cobalt-dihydro-precorrin 6 => Cobalt-precorrin 7. Cobalt-dihydro-precorrin 6 + S-Adenosyl-L-methionine <=> Cobalt-precorrin 7 + S-Adenosyl-L-homocysteine + CO2 (R07774, EC 2.1.1.196). Catalysed by precorrin-6B C5,15-methyltransferase / cobalt-precorrin-6B C5,C15-methyltransferase: cobL.
Cobalt-precorrin 7 => Cobalt-precorrin 8. Cobalt-precorrin 7 + S-Adenosyl-L-methionine <=> Cobalt-precorrin 8 + S-Adenosyl-L-homocysteine (R07775, EC 2.1.1.289). Catalysed by precorrin-6B C5,15-methyltransferase / cobalt-precorrin-6B C5,C15-methyltransferase: cobL.
Cobalt-precorrin 8 <=> Cobyrinate (R05814, EC 5.4.99.60). Catalysed by precorrin-8X/cobalt-precorrin-8 methylmutase: cobH.
Cobyrinate => Cob(II)yrinate a,c diamide. Cobyrinate + 2 L-Glutamine + 2 ATP + 2 H2O <=> Cob(II)yrinate a,c diamide + 2 L-Glutamate + 2 ADP + 2 Orthophosphate (R05815, EC 6.3.5.11). Catalysed by cobyrinic acid a,c-diamide synthase: cobB.
Malonyl-[acp] methyl ester => 3-Ketoglutaryl-[acp] methyl ester. Malonyl-[acp] methyl ester + Malonyl-[acyl-carrier protein] <=> 3-Ketoglutaryl-[acp] methyl ester + CO2 + Acyl-carrier protein (R10115, EC 2.3.1.179). Catalysed by 3-oxoacyl-[acyl-carrier-protein] synthase II: NFA_19080.
3-Ketoglutaryl-[acp] methyl ester => 3-Hydroxyglutaryl-[acp] methyl ester. 3-Ketoglutaryl-[acp] methyl ester + NADPH + H+ <=> 3-Hydroxyglutaryl-[acp] methyl ester + NADP+ (R10116, EC 1.1.1.100). Catalysed by 3-oxoacyl-[acyl-carrier protein] reductase: NFA_23600, NFA_25910, NFA_28470, NFA_33940, NFA_34110, NFA_37670, NFA_43330, NFA_4850, NFA_54610.
Glutaryl-[acp] methyl ester => 3-Ketopimeloyl-[acp] methyl ester. Glutaryl-[acp] methyl ester + Malonyl-[acyl-carrier protein] <=> 3-Ketopimeloyl-[acp] methyl ester + CO2 + Acyl-carrier protein (R10119, EC 2.3.1.179). Catalysed by 3-oxoacyl-[acyl-carrier-protein] synthase II: NFA_19080.
3-Ketopimeloyl-[acp] methyl ester => 3-Hydroxypimeloyl-[acp] methyl ester. 3-Ketopimeloyl-[acp] methyl ester + NADPH + H+ <=> 3-Hydroxypimeloyl-[acp] methyl ester + NADP+ (R10120, EC 1.1.1.100). Catalysed by 3-oxoacyl-[acyl-carrier protein] reductase: NFA_23600, NFA_25910, NFA_28470, NFA_33940, NFA_34110, NFA_37670, NFA_43330, NFA_4850, NFA_54610.
2-Methoxy-6-all-trans-polyprenyl-1,4-benzoquinol => 5-Methoxy-2-methyl-3-(all-trans-polyprenyl)benzene-1,4-diol. S-Adenosyl-L-methionine + 2-Methoxy-6-all-trans-polyprenyl-1,4-benzoquinol <=> S-Adenosyl-L-homocysteine + 5-Methoxy-2-methyl-3-(all-trans-polyprenyl)benzene-1,4-diol (R09737, EC 2.1.1.201). Catalysed by demethylmenaquinone methyltransferase / 2-methoxy-6-polyprenyl-1,4-benzoquinol methylase: ubiE.
D-Fructose 6-phosphate => D-Mannose 6-phosphate. D-Mannose 6-phosphate <=> D-Fructose 6-phosphate (R00772, EC 5.3.1.8). Catalysed by mannose-6-phosphate isomerase: manA (NFA_46270).
D-Mannose 1-phosphate => GDP-mannose. GTP + D-Mannose 1-phosphate <=> Diphosphate + GDP-mannose (R00885, EC 2.7.7.13). Catalysed by mannose-1-phosphate guanylyltransferase: NFA_46360.
D-Glucose 1-phosphate => UDP-glucose. UTP + D-Glucose 1-phosphate <=> Diphosphate + UDP-glucose (R00289, EC 2.7.7.9). Catalysed by UTP--glucose-1-phosphate uridylyltransferase: NFA_17780, galU (NFA_49530).
UDP-glucose => UDP-glucuronate. UDP-glucose + H2O + 2 NAD+ <=> UDP-glucuronate + 2 NADH + 2 H+ (R00286, EC 1.1.1.22). Catalysed by UDPglucose 6-dehydrogenase: ugd (NFA_54240).
2-Oxo-3-hydroxy-4-phosphobutanoate <=> O-Phospho-4-hydroxy-L-threonine. O-Phospho-4-hydroxy-L-threonine + 2-Oxoglutarate <=> 2-Oxo-3-hydroxy-4-phosphobutanoate + L-Glutamate (R05085, EC 2.6.1.52). Catalysed by phosphoserine aminotransferase: serC (NFA_6550).
Pyridoxine phosphate => Pyridoxal phosphate. Pyridoxine phosphate + Oxygen <=> Hydrogen peroxide + Pyridoxal phosphate (R00278, EC 1.4.3.5). Catalysed by pyridoxamine 5'-phosphate oxidase: NFA_6600.
(2S)-2-Phospholactate => (2S)-Lactyl-2-diphospho-5'-guanosine. (2S)-2-Phospholactate + GTP <=> (2S)-Lactyl-2-diphospho-5'-guanosine + Diphosphate (R09397, EC 2.7.7.68). Catalysed by 2-phospho-L-lactate/phosphoenolpyruvate guanylyltransferase: NFA_42070.
(2S)-Lactyl-2-diphospho-5'-guanosine + 7,8-Didemethyl-8-hydroxy-5-deazariboflavin => Coenzyme F420-0. 7,8-Didemethyl-8-hydroxy-5-deazariboflavin + (2S)-Lactyl-2-diphospho-5'-guanosine <=> Coenzyme F420-0 + GMP (R09398, EC 2.7.8.28). Catalysed by LPPG:FO 2-phospho-L-lactate transferase: NFA_46210.
3-Aminopropanal => beta-Alanine. 3-Aminopropanal + NAD+ + H2O <=> beta-Alanine + NADH + H+ (R00904, EC 1.2.1.3). Catalysed by aldehyde dehydrogenase (NAD+): NFA_12040, NFA_12210, NFA_46630, NFA_54770.
8-Amino-7-(carboxyamino)nonanoate => Dethiobiotin. 8-Amino-7-(carboxyamino)nonanoate + ATP <=> Dethiobiotin + ADP + Orthophosphate (R12934, EC 6.3.3.3). Catalysed by dethiobiotin synthetase: bioD.
L-Glutamate => gamma-L-Glutamyl-L-cysteine. ATP + L-Glutamate + L-Cysteine <=> ADP + Orthophosphate + gamma-L-Glutamyl-L-cysteine (R00894, EC 6.3.2.2). Catalysed by glutamate---cysteine ligase: gshA (NFA_48870).
D-Ribose 5-phosphate + D-Glyceraldehyde 3-phosphate + L-Glutamine => Pyridoxal phosphate. D-Ribose 5-phosphate + D-Glyceraldehyde 3-phosphate + L-Glutamine <=> Pyridoxal phosphate + L-Glutamate + 3 H2O + Orthophosphate (R10089, EC 4.3.3.6). Catalysed by pyridoxal 5'-phosphate synthase pdxS subunit: NFA_37050; pyridoxal 5'-phosphate synthase pdxT subunit: NFA_37030.
Chorismate => 4-Amino-4-deoxychorismate. Chorismate + L-Glutamine <=> 4-Amino-4-deoxychorismate + L-Glutamate (R01716, EC 2.6.1.85). Catalysed by para-aminobenzoate synthetase component II: pabA (NFA_770); para-aminobenzoate synthetase: pabB (NFA_16010).
4-Amino-4-deoxychorismate => 4-Aminobenzoate. 4-Amino-4-deoxychorismate <=> 4-Aminobenzoate + Pyruvate (R05553, EC 4.1.3.38). Catalysed by 4-amino-4-deoxychorismate lyase: NFA_5840.
Heme => Heme O. Heme + H2O + trans,trans-Farnesyl diphosphate <=> Heme O + Diphosphate (R07411, EC 2.5.1.141). Catalysed by heme o synthase: cyoE (NFA_35720).
Heme O => Heme A. Heme O + H2O + 2 Acceptor <=> Heme A + 2 Reduced acceptor (R07412, EC 1.17.99.9). Catalysed by heme a synthase: NFA_35670.
GTP => 7,8-Dihydroneopterin 3'-triphosphate. GTP + H2O <=> 7,8-Dihydroneopterin 3'-triphosphate + Formate (R00424, EC 3.5.4.16). Catalysed by GTP cyclohydrolase IA: folE2, folE.
4-Methyl-5-(2-phosphooxyethyl)thiazole + 4-Amino-5-hydroxymethyl-2-methylpyrimidine diphosphate => Thiamin monophosphate. 4-Amino-5-hydroxymethyl-2-methylpyrimidine diphosphate + 4-Methyl-5-(2-phosphooxyethyl)thiazole <=> Diphosphate + Thiamin monophosphate (R03223, EC 2.5.1.3). Catalysed by thiamine-phosphate pyrophosphorylase: thiE.
NAD+ => NADP+. ATP + NAD+ <=> ADP + NADP+ (R00104, EC 2.7.1.23). Catalysed by NAD+ kinase: NFA_19970.
Dihydrofolate <=> Folate. Dihydrofolate + NAD+ <=> Folate + NADH + H+ (R02235, EC 1.5.1.3). Catalysed by dihydrofolate reductase: dfrA.
Folate => Tetrahydrofolate. Tetrahydrofolate + 2 NAD+ <=> Folate + 2 NADH + 2 H+ (R00937, EC 1.5.1.3). Catalysed by dihydrofolate reductase: dfrA.
Tetrahydrofolate <=> THF-L-glutamate. ATP + Tetrahydrofolate + L-Glutamate <=> ADP + Orthophosphate + THF-L-glutamate (R00942, EC 6.3.2.17). Catalysed by dihydrofolate synthase / folylpolyglutamate synthase: folC.
Folate => Tetrahydrofolate. Tetrahydrofolate + 2 NADP+ <=> Folate + 2 NADPH + 2 H+ (R00940, EC 1.5.1.3). Catalysed by dihydrofolate reductase: dfrA.
Dihydrofolate <=> Folate. Dihydrofolate + NADP+ <=> Folate + NADPH + H+ (R02236, EC 1.5.1.3). Catalysed by dihydrofolate reductase: dfrA.
Thiamine => 5-(2-Hydroxyethyl)-4-methylthiazole + 4-Amino-5-hydroxymethyl-2-methylpyrimidine. Thiamine + H2O <=> 4-Amino-5-hydroxymethyl-2-methylpyrimidine + 5-(2-Hydroxyethyl)-4-methylthiazole + H+ (R02133, EC 3.5.99.2). Catalysed by thiaminase (transcriptional activator TenA): NFA_14600.
4-Amino-5-hydroxymethyl-2-methylpyrimidine => 4-Amino-2-methyl-5-(phosphooxymethyl)pyrimidine. ATP + 4-Amino-5-hydroxymethyl-2-methylpyrimidine <=> ADP + 4-Amino-2-methyl-5-(phosphooxymethyl)pyrimidine (R03471, EC 2.7.1.49). Catalysed by hydroxymethylpyrimidine/phosphomethylpyrimidine kinase: thiD.
Enzyme N6-(dihydrolipoyl)lysine <=> Enzyme N6-(lipoyl)lysine. Enzyme N6-(dihydrolipoyl)lysine + NAD+ <=> Enzyme N6-(lipoyl)lysine + NADH + H+ (R07618, EC 1.8.1.4). Catalysed by dihydrolipoyl dehydrogenase: NFA_52650.
L-Methionine => S-Adenosyl-L-methionine. Orthophosphate + Diphosphate + S-Adenosyl-L-methionine <=> ATP + L-Methionine + H2O (R00177, EC 2.5.1.6). Catalysed by S-adenosylmethionine synthetase: metK (NFA_36130).
Nicotinamide => Nicotinate. Nicotinamide + H2O <=> Nicotinate + Ammonia (R01268, EC 3.5.1.19). Catalysed by nicotinamidase/pyrazinamidase: pncA (NFA_10840).
Nicotinate => Nicotinate D-ribonucleotide. Nicotinate D-ribonucleotide + Diphosphate + ADP + Orthophosphate <=> Nicotinate + 5-Phospho-alpha-D-ribose 1-diphosphate + ATP + H2O + H+ (R01724, EC 6.3.4.21). Catalysed by nicotinate phosphoribosyltransferase: pncB (NFA_10850).
Cob(I)alamin => Cobamide coenzyme. ATP + Cob(I)alamin <=> Triphosphate + Cobamide coenzyme (R01492, EC 2.5.1.17). Catalysed by cob(I)alamin adenosyltransferase: NFA_10680; cob(I)alamin adenosyltransferase: btuR.
3-(4-Hydroxyphenyl)pyruvate => Homogentisate. 3-(4-Hydroxyphenyl)pyruvate + Oxygen <=> Homogentisate + CO2 (R02521, EC 1.13.11.27). Catalysed by 4-hydroxyphenylpyruvate dioxygenase: NFA_50810.
L-Cysteine => [Enzyme]-S-sulfanylcysteine. [Enzyme]-cysteine + L-Cysteine <=> [Enzyme]-S-sulfanylcysteine + L-Alanine (R07460, EC 2.8.1.7). Catalysed by cysteine desulfurase: NFA_42680.
Reduced FMN => Dimethylbenzimidazole. Reduced FMN + Oxygen <=> Dimethylbenzimidazole + D-Erythrose 4-phosphate + H2O (R09083, EC 1.13.11.79). Catalysed by 5,6-dimethylbenzimidazole synthase: NFA_46050.
7,8-Dihydrobiopterin => Tetrahydrobiopterin. Tetrahydrobiopterin + NADP+ <=> 7,8-Dihydrobiopterin + NADPH + H+ (R11765, EC 1.5.1.3). Catalysed by dihydrofolate reductase: dfrA.
THF-polyglutamate <=> THF-polyglutamate. ATP + THF-polyglutamate(n) + L-Glutamate <=> ADP + Orthophosphate + THF-polyglutamate(n+1) (R04241, EC 6.3.2.17). Catalysed by dihydrofolate synthase / folylpolyglutamate synthase: folC.

## Modules complete in this genome
Tetrahydrofolate biosynthesis, GTP => THF (M00126)
Adenine ribonucleotide biosynthesis, IMP => ADP,ATP (M00049)
Pyrimidine ribonucleotide biosynthesis, UMP => UDP/UTP,CDP/CTP (M00052)
NAD biosynthesis, aspartate => quinolinate => NAD (M00115)
Pantothenate biosynthesis, valine/L-aspartate => pantothenate (M00119)
Coenzyme A biosynthesis, pantothenate => CoA (M00120)
Cobalamin biosynthesis, cobyrinate a,c-diamide => cobalamin (M00122)
Biotin biosynthesis, pimeloyl-ACP/CoA => biotin (M00123)
Siroheme biosynthesis, glutamyl-tRNA => siroheme (M00846)
Lipoic acid biosynthesis, plants and bacteria, octanoyl-ACP => dihydrolipoyl-E2/H (M00881)
Heme biosynthesis, bacteria, glutamyl-tRNA => coproporphyrin III => heme (M00926)
Pyridoxal phosphate biosynthesis, R5P + glyceraldehyde-3P + glutamine => pyridoxal-P (M00916)
